One subsystem of BiGGr 562_51573, a genome-scale metabolic model of Escherichia coli (genome 562.51573): 14 reactions and 10 genes.
The model file names no subsystems; reactions are grouped by the subsystem or pathway that their identifiers have in BiGG, VMH, KEGG or MetaCyc, so a group may be only a fragment of its pathway.

- L-homoserine + succinyl-CoA(5-) → coenzyme A(4-) + O-succinyl-L-homoserinate(1-) in the cytosol. homoserine O-succinyltransferase (EC 2.3.1.46), encoded by JMAGHBGH_03485.
- acetyl-CoA(4-) + L-methionine ⇌ N-acetyl-L-methionine(1-) + coenzyme A(4-) + hydron in the cytosol. L-amino acid N-acyltransferase, encoded by JMAGHBGH_01682.
- L-cysteine zwitterion + O-succinyl-L-homoserinate(1-) → L-cystathionine + hydron + succinate(2-) in the cytosol. O-succinylhomoserine lyase (L-cysteine) (EC 2.5.1.48), encoded by JMAGHBGH_00189.
- L-cystathionine + H2O → L-homocysteine zwitterion + ammonium + pyruvate in the cytosol. cystathionine b-lyase (EC 4.4.1.8), encoded by JMAGHBGH_01472 or JMAGHBGH_01842.
- (S)-S-adenosyl-L-methionine + L-homocysteine zwitterion → S-adenosyl-L-homocysteine zwitterion + hydron + L-methionine in the cytosol. homocysteine S-methyltransferase (EC 2.1.1, 2.1.1.10), encoded by GAP.
- S-adenosyl-L-homocysteine zwitterion + H2O → adenine + S-(5-deoxy-D-ribos-5-yl)-L-homocysteine in the cytosol. S-adenosylhomocysteine nucleosidase (EC 3.2.2.9), encoded by JMAGHBGH_04619.
- S-(5-deoxy-D-ribos-5-yl)-L-homocysteine → (S)-4,5-dihydroxypentane-2,3-dione + L-homocysteine zwitterion in the cytosol. S-ribosylhomocysteine cleavage enzyme (EC 4.4.1.21), encoded by JMAGHBGH_02686.
- ATP(4-) + (S)-4,5-dihydroxypentane-2,3-dione → ADP(3-) + (2S)-2-hydroxy-3,4-diketopentyl phosphate(2-) + hydron in the cytosol. autoinducer-2 kinase, encoded by JMAGHBGH_01263.
- (S)-4,5-dihydroxypentane-2,3-dione → (2R,4S)-2-methyl-2,4-dihydroxydihydrofuran-3-one in the cytosol. 4,5-dihydroxy-2,3-pentanedione cyclization (spontaneous), encoded by GAP.
- H2O + (2R,4S)-2-methyl-2,4-dihydroxydihydrofuran-3-one → (2R,4S)-2-methyltetrahydrofuran-2,3,3,4-tetrol in the cytosol. (2R,4S)-2-methyl-2,3,3,4-tetrahydroxytetrahydrofuran synthesis (spontaneous), encoded by GAP.
- L-homocysteine zwitterion + S-methyl-L-methionine → hydron + 2 L-methionine in the cytosol. Homocysteine Methyltransferase (EC 2.1.1.10), encoded by GAP.
- ATP(4-) + H2O + L-methionine → (S)-S-adenosyl-L-methionine + phosphate + diphosphate(3-) in the cytosol. methionine adenosyltransferase (EC 2.5.1.6), encoded by JMAGHBGH_03982.
- hydrogen peroxide + L-methionine → H2O + L-methionine (S)-S-oxide in the cytosol. methionine oxidation (spontaneous), encoded by GAP.
- hydrogen peroxide + L-methionine → H2O + L-methionine (R)-S-oxide in the cytosol. methionine oxidation 2 (spontaneous), encoded by GAP.

Subsystem: Methionine Metabolism